One subsystem of Path2Models BMID000000142462, a genome-scale metabolic model of Methanomethylovorans hollandica (strain DSM 15978 / NBRC 107637 / DMS1): 1 reaction and 1 gene.
The model assigns no subsystems; reactions are grouped by the KEGG pathway of their KEGG reaction, so a group may be only a fragment of its pathway. Arrows are two-way because the pipeline did not curate directions.

- indole + D-glyceraldehyde 3-phosphate <=> (1S,2R)-1-C-(indol-3-yl)glycerol 3-phosphate(2-) in the intracellular. (1S,2R)-1-C-(indol-3-yl)glycerol 3-phosphate D-glyceraldehyde-3-phosphate-lyase (EC 4.1.2.8, 4.2.1.20), encoded by trpA [Metho_0862]. KEGG R02340.

Subsystem: Benzoxazinoid biosynthesis